AGORA2 Escherichia coli MS 21 1: Flavonoid, isoflavonoid, and polyphenol metabolism
Organism: Escherichia coli MS 21 1
23 reactions and 22 genes.

- S-Adenosyl-L-methionine + zymosterol <=> S-Adenosyl-L-homocysteine + Fecosterol + proton in the cytosol. S-Adenosyl-L-methionine:zymosterol C-methyltransferase, encoded by WP_000816232.1 or HMPREF9530_RS19505.
- S-Adenosyl-L-methionine + Cycloartenol <=> 24-Methylenecycloartanol + S-Adenosyl-L-homocysteine + proton in the cytosol. S-Adenosyl-L-methionine: Cycloartenol Methyltransferase, encoded by HMPREF9530_RS19505 or WP_000816232.1.
- Protein N6,N6-dimethyl-L-lysine + S-Adenosyl-L-methionine <=> Protein N6,N6,N6-trimethyl-L-lysine + S-Adenosyl-L-homocysteine in the cytosol. S-Adenosyl-L-methionine:cytochrome-c-L-lysine N6-methyltransferase, encoded by HMPREF9530_RS17315.
- S-Adenosyl-L-methionine + Calmodulin L-lysine <=> S-Adenosyl-L-homocysteine + Calmodulin N6-methyl-L-lysine + proton in the cytosol. S-Adenosyl-L-methionine:calmodulin-L-lysine N6-methyltransferase, encoded by HMPREF9530_RS17315.
- 16-Methoxy-2,3-dihydro-3-hydroxytabersonine + S-Adenosyl-L-methionine <=> S-Adenosyl-L-homocysteine + Deacetoxyvindoline + proton in the cytosol. S-adenosyl-L-methionine:16-methoxy-2,3-dihydro-3-hydroxytabersonine N-methyltransferase, encoded by WP_000805461.1 or HMPREF9530_RS10480.
- S-Adenosyl-L-methionine + Apigenin <=> Acacetin + S-Adenosyl-L-homocysteine + proton in the cytosol. S-Adenosyl-L-methionine:5,7,4-trihydroxyflavone 4-O-methyltransferase, encoded by HMPREF9530_RS08455 or WP_000098896.1.
- Caffeoyl-CoA + Pelargonidin 3,5-di-beta-D-glucoside <=> Coenzyme A + proton + Pelargonidin 3-glucoside 5-caffeoylglucoside in the cytosol. hydroxycinnamoyl-CoA:anthocyanidin 3,5-diglucoside 5-O-glucoside-6-O-hydroxycinnamoyltransferase, encoded by HMPREF9530_RS01090.
- Caffeoyl-CoA + Delphinidin 3,5-diglucoside <=> Coenzyme A + Delphinidin 3-glucoside 5-caffoyl-glucoside + proton in the cytosol. hydroxycinnamoyl-CoA:anthocyanidin 3,5-diglucoside 5-O-glucoside-6-O-hydroxycinnamoyltransferase, encoded by HMPREF9530_RS01090.
- 4-coumaroyl-CoA(4-) + Pelargonidin 3,5-di-beta-D-glucoside <=> Pelargonidin 3-O-beta-D-glucoside 5-O-(6-coumaroyl-beta-D-glucoside) + Coenzyme A in the cytosol. hydroxycinnamoyl-CoA:anthocyanidin 3,5-diglucoside 5-O-glucoside-6-O-hydroxycinnamoyltransferase, encoded by HMPREF9530_RS01090.
- 4-coumaroyl-CoA(4-) + Delphinidin 3,5-diglucoside <=> Delphinidin 3-O-beta-D-glucoside 5-O-(6-coumaroyl-beta-D-glucoside) + Coenzyme A in the cytosol. hydroxycinnamoyl-CoA:anthocyanidin 3,5-diglucoside 5-O-glucoside-6-O-hydroxycinnamoyltransferase, encoded by HMPREF9530_RS01090.
- Caffeoyl-CoA + Cyanin <=> Cyanidin 3-glucoside 5-caffeoylglucoside + Coenzyme A + proton in the cytosol. hydroxycinnamoyl-CoA:anthocyanidin 3,5-diglucoside 5-O-glucoside-6-O-hydroxycinnamoyltransferase, encoded by HMPREF9530_RS01090.
- 4-coumaroyl-CoA(4-) + Cyanin <=> Cyanidin 3-O-beta-D-glucoside 5-O-(6-coumaroyl-beta-D-glucoside) + Coenzyme A in the cytosol. hydroxycinnamoyl-CoA:anthocyanidin 3,5-diglucoside 5-O-glucoside-6-O-hydroxycinnamoyltransferase, encoded by HMPREF9530_RS01090.
- Kievitone hydrate <=> Water + Kievitone in the cytosol. Kievitone-hydrate hydro-lyase, encoded by HMPREF9530_RS23115.
- 4-Methylumbelliferyl acetate + Water <=> Acetate + proton + Hymecromone in the cytosol. 4-Methylumbelliferyl-acetate acylhydrolase, encoded by WP_000801814.1 or HMPREF9530_RS21610.
- anthranilate + Malonyl-CoA <=> Coenzyme A + N-Malonylanthranilate in the cytosol. Malonyl-CoA:anthranilate N-malonyltransferase, encoded by WP_001186656.1 or HMPREF9530_RS10330.
- Nicotinamide adenine dinucleotide + (R)-Mandelate <=> Benzoylformate + proton + Nicotinamide adenine dinucleotide - reduced in the cytosol. (R)-mandelate:NAD+ 2-oxidoreductase, encoded by WP_000799953.1 or HMPREF9530_RS15520 or WP_001289165.1.
- O2 + Quercetin <=> 2-Protocatechoylphloroglucinolcarboxylate + carbon monoxide in the cytosol. quercetin:oxygen 2,3-oxidoreductase (decyclizing), encoded by WP_000639807.1.
- Water + Nicotinamide adenine dinucleotide + (R)-(+)-Citronellal <=> Citronellate + 2 proton + Nicotinamide adenine dinucleotide - reduced in the cytosol. (R)-(+)-Citronellal:NAD+ Oxidoreductase, encoded by WP_000799953.1 or HMPREF9530_RS15520 or WP_001289165.1.
- Water + Nicotinamide adenine dinucleotide + (S)-3,7-Dimethyloct-6-enal <=> Citronellate + 2 proton + Nicotinamide adenine dinucleotide - reduced in the cytosol. (S)-(-)-Citronellal:NAD+ Oxidoreductase, encoded by HMPREF9530_RS15520 or WP_000799953.1 or WP_001289165.1.
- Nicotinamide adenine dinucleotide phosphate + Thiomorpholine 3-carboxylate <=> 3,4-Dehydrothiomorpholine-3-carboxylate + proton + Nicotinamide adenine dinucleotide phosphate - reduced in the cytosol. thiomorpholine-3-carboxylate:NADP+ 5,6-oxidoreductase, encoded by WP_001028095.1 or HMPREF9530_RS13780.
- Nicotinamide adenine dinucleotide + Thiomorpholine 3-carboxylate <=> 3,4-Dehydrothiomorpholine-3-carboxylate + proton + Nicotinamide adenine dinucleotide - reduced in the cytosol. thiomorpholine-3-carboxylate:NAD+ 5,6-oxidoreductase, encoded by HMPREF9530_RS13780 or WP_001028095.1.
- Violaxanthin <=> Neoxanthin in the cytosol. violaxanthin-neoxanthin isomerase (epoxide-opening), encoded by WP_000942355.1 or HMPREF9530_RS07055 or HMPREF9530_RS05535.
- 9-cis-Neoxanthin <=> 9-cis-Violaxanthin in the cytosol. violaxanthin-neoxanthin isomerase (epoxide-opening), encoded by WP_000942355.1 or HMPREF9530_RS07055 or HMPREF9530_RS05535.

Genes: WP_000816232.1, HMPREF9530_RS19505, HMPREF9530_RS17315, HMPREF9530_RS01090, HMPREF9530_RS23115, WP_000801814.1, HMPREF9530_RS21610, WP_001186656.1, HMPREF9530_RS10330, WP_000805461.1, HMPREF9530_RS10480, WP_000799953.1, HMPREF9530_RS15520, WP_001289165.1, WP_000639807.1, HMPREF9530_RS08455, WP_000098896.1, WP_001028095.1, HMPREF9530_RS13780, WP_000942355.1, HMPREF9530_RS07055, HMPREF9530_RS05535